One subsystem of eciCG875 (xueliang20/MPECMM), a genome-scale metabolic model of Corynebacterium glutamicum ATCC 13032: 6 reactions.
The model file names no subsystems; reactions are grouped by the subsystem or pathway that their identifiers have in BiGG, VMH, KEGG or MetaCyc, so a group may be only a fragment of its pathway.

- H+ + NADH + 3,4-Dihydroxymandelaldehyde -> NAD+ + 3,4-Dihydroxyphenylethyleneglycol in the cytosol. 3,4-Dihydroxyphenylethyleneglycol NAD+ oxidoreductase (EC 1.1.1.1), no gene assigned. Closed in the default model.
- H2O + NAD+ + 2-Hydroxy-5-carboxymethylmuconate-Semialdehyde -> 2 H+ + NADH + 5-Carboxymethyl-2-hydroxymuconate in the cytosol. 4C2HM6SADH, no gene assigned.
- 5-Carboxymethyl-2-hydroxymuconate -> 5-Carboxy-2-oxohept-3-enedioate in the cytosol. 5CM2HMUDI, no gene assigned.
- H2O + 3-Fumarylpyruvate -> H+ + Pyruvate + Fumarate in the cytosol. Fumarylpyruvate hydrolase (EC 3.7.1.20, 3.7.1.5), no gene assigned. Closed in the default model.
- H+ [cytosol] + NADH [cytosol] + 3,4-Dihydroxymandelaldehyde [cytosol] + 1.76845e-05 prot_Q8NTT0 -> NAD+ [cytosol] + 3,4-Dihydroxyphenylethyleneglycol [cytosol]. 3,4-Dihydroxyphenylethyleneglycol NAD+ oxidoreductase (EC 1.1.1.1), no gene assigned.
- H2O [cytosol] + 3-Fumarylpyruvate [cytosol] + 6.18438e-05 prot_Q8NLC0 -> H+ [cytosol] + Pyruvate [cytosol] + Fumarate [cytosol]. Fumarylpyruvate hydrolase (EC 3.7.1.20, 3.7.1.5), no gene assigned.

Subsystem: Tyrosine metabolism